One subsystem of KBase model GCF_000022905.1, a genome-scale metabolic model of Corynebacterium aurimucosum ATCC 700975: 8 reactions and 6 genes.
The model file names no subsystems; reactions are grouped by the subsystem or pathway that their identifiers have in BiGG, VMH, KEGG or MetaCyc, so a group may be only a fragment of its pathway.

- L-2-Amino-6-oxopimelate => H2O + H+ + tetrahydrodipicolinate in the cytosol. rxn03012 (EC 3.5.99.-), no gene assigned.
- CoA + N-Succinyl-L-2-amino-6-oxopimelate => H2O + Succinyl-CoA + tetrahydrodipicolinate in the cytosol. Succinyl-CoA:2,3,4,5-tetrahydropyridine-2,6-dicarboxylate N-succinyltransferase (EC 2.3.1.117), encoded by dapD.
- H2O + N-Succinyl-L-2,6-diaminopimelate <=> Succinate + LL-2,6-Diaminopimelate in the cytosol. N-Succinyl-LL-2,6-diaminoheptanedioate amidohydrolase (EC 3.5.1.18), encoded by dapE.
- LL-2,6-Diaminopimelate <=> meso-2,6-Diaminopimelate in the cytosol. LL-2,6-Diaminoheptanedioate 2-epimerase (EC 5.1.1.7), encoded by dapF.
- ATP + meso-2,6-Diaminopimelate + UDP-N-acetylmuramoyl-L-alanyl-D-glutamate => ADP + Phosphate + H+ + UDP-N-acetylmuramoyl-L-alanyl-D-gamma-glutamyl-meso-2-6-diaminopimelate in the cytosol. UDP-N-acetylmuramoyl-L-alanyl-D-glutamate:(L)-meso-2,6-diaminoheptanedioate gamma-ligase (ADP-forming) (EC 6.3.2.13), encoded by CAURI_RS08715.
- ATP + Ala-Ala + UDP-N-acetylmuramoyl-L-alanyl-D-gamma-glutamyl-meso-2-6-diaminopimelate => ADP + Phosphate + H+ + UDP-N-acetylmuramoyl-L-alanyl-D-glutamyl-6-carboxy-L-lysyl-D-alanyl- D-alanine in the cytosol. UDP-N-acetylmuramoyl-L-alanyl-D-glutamyl-meso-2,6-diaminoheptanedioate:D-alanyl-D-alanine ligase(ADP-forming) (EC 6.3.2.10, 6.3.2.15), no gene assigned.
- H+ + meso-2,6-Diaminopimelate => CO2 + L-Lysine in the cytosol. meso-2,6-diaminoheptanedioate carboxy-lyase (L-lysine-forming) (EC 4.1.1.20), encoded by lysA and CAURI_RS01960.
- NADPH + H+ + Dihydrodipicolinate => NADP + tetrahydrodipicolinate in the cytosol. 2,3,4,5-Tetrahydrodipicolinate:NADP+ oxidoreductase (EC 1.3.1.26), no gene assigned.

Genes: dapF, CAURI_RS08715, lysA, CAURI_RS01960, dapD, dapE

Subsystem: Lysine biosynthesis